AGORA2 Enterococcus faecalis ATCC 29200: Squalene and cholesterol synthesis
Organism: Enterococcus faecalis ATCC 29200
7 reactions and 14 genes.

1. (2E,6E)-farnesyl-diphosphate diphosphate-lyase(alpha-farnesene-forming)
   Farnesyl diphosphate <=> alpha-Farnesene + Diphosphate  (cytosol)
   Genes: WP_002357582.1 or UMK_RS11410

2. Hydroxymethylglutaryl CoA reductase (ir), EC 1.1.1.88
   2 H+ + Hydroxymethylglutaryl-CoA + 2 NADH => CoA + (R)-mevalonate + 2 NAD+  (cytosol)
   Genes: UMK_RS0103265

3. Mevalonate Kinase (ATP) Cytosol
   ATP + (R)-mevalonate => (R)-5-phosphonatomevalonate(3-) + ADP + H+  (cytosol)
   Genes: (UMK_RS08360 or WP_002355780.1) or (UMK_RS09800 or WP_002385993.1)

4. Phosphomevalonate Kinase, Cytosol
   (R)-5-phosphonatomevalonate(3-) + ATP => (R)-5-Diphosphomevalonate + ADP  (cytosol)
   Genes: WP_002355777.1 or UMK_RS08350

5. Diphosphomevalonate Decarboxylase, Cytosol
   (R)-5-Diphosphomevalonate + ATP => ADP + CO2 + Isopentenyl diphosphate + phosphate  (cytosol)
   Genes: WP_002355778.1 or UMK_RS08355

6. Isopentenyl-Diphosphate D-Isomerase, EC 5.3.3.2
   Isopentenyl diphosphate <=> Dimethylallyl diphosphate  (cytosol)
   Genes: UMK_RS08345

7. Hydroxymethylglutaryl CoA synthase, EC 2.3.3.10
   CoA + H+ + Hydroxymethylglutaryl-CoA <=> Acetoacetyl-CoA + Acetyl-CoA + H2O  (cytosol)
   Genes: WP_002357756.1 or UMK_RS10750

Genes: WP_002355778.1, UMK_RS08355, WP_002357582.1, UMK_RS11410, UMK_RS0103265, WP_002357756.1, UMK_RS10750, UMK_RS08345, UMK_RS08360, WP_002355780.1, UMK_RS09800, WP_002385993.1, WP_002355777.1, UMK_RS08350